Pathway: Biosynthesis of amino acids - Arcobacter nitrofigilis
KEGG pathway ant01230
Organism: Arcobacter nitrofigilis (Prokaryotes > Bacteria > Campylobacterota > Arcobacter)
Projected from a reference pathway through KEGG orthologs, so not all of it need apply to this organism.
Class: Pathway map

[Valine/isoleucine biosynthesis, pyruvate => valine / 2-oxobutanoate => isoleucine (module M00019, complete in this genome)]
1) Pyruvate => (S)-2-Acetolactate. (S)-2-Acetolactate + CO2 <=> 2 Pyruvate (R00226, EC 2.2.1.6). Catalysed by acetolactate synthase I/II/III large subunit: Arnit_1784, Arnit_3065; acetolactate synthase I/III small subunit: Arnit_1783.
2) (S)-2-Acetolactate <=> 3-Hydroxy-3-methyl-2-oxobutanoic acid (R05071, EC 1.1.1.86). Catalysed by ketol-acid reductoisomerase: Arnit_2836.
3) 3-Hydroxy-3-methyl-2-oxobutanoic acid => (R)-2,3-Dihydroxy-3-methylbutanoate. (R)-2,3-Dihydroxy-3-methylbutanoate + NADP+ <=> 3-Hydroxy-3-methyl-2-oxobutanoic acid + NADPH + H+ (R04440, EC 1.1.1.86). Catalysed by ketol-acid reductoisomerase: Arnit_2836.
* Alternative to steps 2-3: (S)-2-Acetolactate => (R)-2,3-Dihydroxy-3-methylbutanoate. (R)-2,3-Dihydroxy-3-methylbutanoate + NADP+ <=> (S)-2-Acetolactate + NADPH + H+ (R04439, EC 1.1.1.86). Catalysed by ketol-acid reductoisomerase: Arnit_2836.
4) (R)-2,3-Dihydroxy-3-methylbutanoate => 3-Methyl-2-oxobutanoic acid. (R)-2,3-Dihydroxy-3-methylbutanoate <=> 3-Methyl-2-oxobutanoic acid + H2O (R04441, EC 4.2.1.9). Catalysed by dihydroxy-acid dehydratase: Arnit_2577.
5) 3-Methyl-2-oxobutanoic acid <=> L-Valine. L-Valine + 2-Oxoglutarate <=> 3-Methyl-2-oxobutanoic acid + L-Glutamate (R01214, EC 2.6.1.42). Catalysed by branched-chain amino acid aminotransferase: Arnit_0257.
6) New starting compound: 2-Oxobutanoate => (S)-2-Aceto-2-hydroxybutanoate. Pyruvate + 2-Oxobutanoate <=> (S)-2-Aceto-2-hydroxybutanoate + CO2 (R08648, EC 2.2.1.6). Catalysed by acetolactate synthase I/II/III large subunit: Arnit_1784, Arnit_3065; acetolactate synthase I/III small subunit: Arnit_1783.
7) (S)-2-Aceto-2-hydroxybutanoate <=> (R)-3-Hydroxy-3-methyl-2-oxopentanoate (R05069, EC 1.1.1.86). Catalysed by ketol-acid reductoisomerase: Arnit_2836.
8) (R)-3-Hydroxy-3-methyl-2-oxopentanoate => (R)-2,3-Dihydroxy-3-methylpentanoate. (R)-2,3-Dihydroxy-3-methylpentanoate + NADP+ <=> (R)-3-Hydroxy-3-methyl-2-oxopentanoate + NADPH + H+ (R05068, EC 1.1.1.86). Catalysed by ketol-acid reductoisomerase: Arnit_2836.
9) (R)-2,3-Dihydroxy-3-methylpentanoate => (S)-3-Methyl-2-oxopentanoic acid. (R)-2,3-Dihydroxy-3-methylpentanoate <=> (S)-3-Methyl-2-oxopentanoic acid + H2O (R05070, EC 4.2.1.9). Catalysed by dihydroxy-acid dehydratase: Arnit_2577.
10) (S)-3-Methyl-2-oxopentanoic acid <=> L-Isoleucine. L-Isoleucine + 2-Oxoglutarate <=> (S)-3-Methyl-2-oxopentanoic acid + L-Glutamate (R02199, EC 2.6.1.42). Catalysed by branched-chain amino acid aminotransferase: Arnit_0257.

[Lysine biosynthesis, succinyl-DAP pathway, aspartate => lysine (module M00016, complete in this genome)]
1) L-Aspartate => 4-Phospho-L-aspartate. ATP + L-Aspartate <=> ADP + 4-Phospho-L-aspartate (R00480, EC 2.7.2.4). Catalysed by aspartate kinase: Arnit_1733, Arnit_2466.
2) 4-Phospho-L-aspartate => L-Aspartate 4-semialdehyde. L-Aspartate 4-semialdehyde + Orthophosphate + NADP+ <=> 4-Phospho-L-aspartate + NADPH + H+ (R02291, EC 1.2.1.11). Catalysed by aspartate-semialdehyde dehydrogenase: Arnit_2232.
3) L-Aspartate 4-semialdehyde => (2S,4S)-4-Hydroxy-2,3,4,5-tetrahydrodipicolinate. L-Aspartate 4-semialdehyde + Pyruvate <=> (2S,4S)-4-Hydroxy-2,3,4,5-tetrahydrodipicolinate + H2O (R10147, EC 4.3.3.7). Catalysed by 4-hydroxy-tetrahydrodipicolinate synthase: Arnit_2127.
4) (2S,4S)-4-Hydroxy-2,3,4,5-tetrahydrodipicolinate => 2,3,4,5-Tetrahydrodipicolinate. 2,3,4,5-Tetrahydrodipicolinate + NAD+ + H2O <=> (2S,4S)-4-Hydroxy-2,3,4,5-tetrahydrodipicolinate + NADH + H+ (R04198, EC 1.17.1.8). Catalysed by 4-hydroxy-tetrahydrodipicolinate reductase: Arnit_0450. Alternatively: 2,3,4,5-Tetrahydrodipicolinate + NADP+ + H2O <=> (2S,4S)-4-Hydroxy-2,3,4,5-tetrahydrodipicolinate + NADPH + H+ (R04199, EC 1.17.1.8). Catalysed by 4-hydroxy-tetrahydrodipicolinate reductase: Arnit_0450.
5) 2,3,4,5-Tetrahydrodipicolinate => N-Succinyl-2-L-amino-6-oxoheptanedioate. Succinyl-CoA + 2,3,4,5-Tetrahydrodipicolinate + H2O <=> CoA + N-Succinyl-2-L-amino-6-oxoheptanedioate (R04365, EC 2.3.1.117). Catalysed by 2,3,4,5-tetrahydropyridine-2,6-dicarboxylate N-succinyltransferase: Arnit_1397.
6) N-Succinyl-2-L-amino-6-oxoheptanedioate => N-Succinyl-LL-2,6-diaminoheptanedioate. N-Succinyl-LL-2,6-diaminoheptanedioate + 2-Oxoglutarate <=> N-Succinyl-2-L-amino-6-oxoheptanedioate + L-Glutamate (R04475, EC 2.6.1.17). Catalysed by acetylornithine/N-succinyldiaminopimelate aminotransferase: Arnit_2762.
7) N-Succinyl-LL-2,6-diaminoheptanedioate => LL-2,6-Diaminoheptanedioate. N-Succinyl-LL-2,6-diaminoheptanedioate + H2O <=> Succinate + LL-2,6-Diaminoheptanedioate (R02734, EC 3.5.1.18). Catalysed by succinyl-diaminopimelate desuccinylase: Arnit_1422, Arnit_1562.
8) LL-2,6-Diaminoheptanedioate <=> meso-2,6-Diaminoheptanedioate (R02735, EC 5.1.1.7). Catalysed by diaminopimelate epimerase: Arnit_0225.
9) meso-2,6-Diaminoheptanedioate => L-Lysine. meso-2,6-Diaminoheptanedioate <=> L-Lysine + CO2 (R00451, EC 4.1.1.20). Catalysed by diaminopimelate decarboxylase: Arnit_0426.

[Methionine biosynthesis, aspartate => homoserine => methionine (module M00017, complete in this genome)]
1) L-Aspartate => 4-Phospho-L-aspartate. Reaction R00480 (Arnit_1733, Arnit_2466), as in step 1 of module M00016.
2) 4-Phospho-L-aspartate => L-Aspartate 4-semialdehyde. Reaction R02291 (Arnit_2232), as in step 2 of module M00016.
3) L-Aspartate 4-semialdehyde => L-Homoserine. L-Homoserine + NAD+ <=> L-Aspartate 4-semialdehyde + NADH + H+ (R01773, EC 1.1.1.3). Catalysed by homoserine dehydrogenase: Arnit_0167. Alternatively: L-Homoserine + NADP+ <=> L-Aspartate 4-semialdehyde + NADPH + H+ (R01775, EC 1.1.1.3). Catalysed by homoserine dehydrogenase: Arnit_0167.
4) L-Homoserine => O-Succinyl-L-homoserine. Succinyl-CoA + L-Homoserine <=> CoA + O-Succinyl-L-homoserine (R01777, EC 2.3.1.46). Catalysed by homoserine O-acetyltransferase/O-succinyltransferase: Arnit_1471; homoserine O-succinyltransferase/O-acetyltransferase: Arnit_0815.
5) O-Succinyl-L-homoserine => L-Cystathionine. O-Succinyl-L-homoserine + L-Cysteine <=> L-Cystathionine + Succinate (R03260, EC 2.5.1.48). Catalysed by cystathionine gamma-synthase: Arnit_0251.
6) From the product of step 3: L-Homoserine => O-Phospho-L-homoserine. ATP + L-Homoserine <=> ADP + O-Phospho-L-homoserine (R01771, EC 2.7.1.39). Catalysed by homoserine kinase: Arnit_0478; homoserine kinase type II: Arnit_1841.
7) O-Phospho-L-homoserine => L-Cystathionine. Reaction R13363. No gene is listed for this step.
8) L-Cystathionine => L-Homocysteine. L-Cystathionine + H2O <=> L-Homocysteine + Ammonia + Pyruvate (R01286, EC 4.4.1.13). Catalysed by cysteine-S-conjugate beta-lyase: Arnit_0250; cysteine-S-conjugate beta-lyase: Arnit_2651.
9) L-Homocysteine => L-Methionine. 5-Methyltetrahydrofolate + L-Homocysteine <=> Tetrahydrofolate + L-Methionine (R00946, EC 2.1.1.13). Catalysed by 5-methyltetrahydrofolate--homocysteine methyltransferase: Arnit_0259. Alternatively: 5-Methyltetrahydropteroyltri-L-glutamate + L-Homocysteine <=> Tetrahydropteroyltri-L-glutamate + L-Methionine (R04405, EC 2.1.1.14). Catalysed by 5-methyltetrahydropteroyltriglutamate--homocysteine methyltransferase: Arnit_0516.

[Histidine biosynthesis, PRPP => histidine (module M00026, complete in this genome)]
1) 5-Phospho-alpha-D-ribose 1-diphosphate => 1-(5-Phospho-D-ribosyl)-ATP. 1-(5-Phospho-D-ribosyl)-ATP + Diphosphate <=> ATP + 5-Phospho-alpha-D-ribose 1-diphosphate (R01071, EC 2.4.2.17). Catalysed by ATP phosphoribosyltransferase: Arnit_0545.
2) 1-(5-Phospho-D-ribosyl)-ATP => Phosphoribosyl-AMP. 1-(5-Phospho-D-ribosyl)-ATP + H2O <=> Phosphoribosyl-AMP + Diphosphate (R04035, EC 3.6.1.31). Catalysed by phosphoribosyl-AMP cyclohydrolase / phosphoribosyl-ATP pyrophosphohydrolase: Arnit_0254.
3) Phosphoribosyl-AMP => 5-(5-Phospho-D-ribosylaminoformimino)-1-(5-phosphoribosyl)-imidazole-4-carboxamide. Phosphoribosyl-AMP + H2O <=> 5-(5-Phospho-D-ribosylaminoformimino)-1-(5-phosphoribosyl)-imidazole-4-carboxamide (R04037, EC 3.5.4.19). Catalysed by phosphoribosyl-AMP cyclohydrolase / phosphoribosyl-ATP pyrophosphohydrolase: Arnit_0254.
4) 5-(5-Phospho-D-ribosylaminoformimino)-1-(5-phosphoribosyl)-imidazole-4-carboxamide <=> N-(5'-Phospho-D-1'-ribulosylformimino)-5-amino-1-(5''-phospho-D-ribosyl)-4-imidazolecarboxamide (R04640, EC 5.3.1.16). Catalysed by phosphoribosylformimino-5-aminoimidazole carboxamide ribotide isomerase: Arnit_0723.
5) N-(5'-Phospho-D-1'-ribulosylformimino)-5-amino-1-(5''-phospho-D-ribosyl)-4-imidazolecarboxamide => D-erythro-1-(Imidazol-4-yl)glycerol 3-phosphate. N-(5'-Phospho-D-1'-ribulosylformimino)-5-amino-1-(5''-phospho-D-ribosyl)-4-imidazolecarboxamide + L-Glutamine <=> D-erythro-1-(Imidazol-4-yl)glycerol 3-phosphate + 1-(5'-Phosphoribosyl)-5-amino-4-imidazolecarboxamide + L-Glutamate (R04558, EC 4.3.2.10). Catalysed by imidazole glycerol-phosphate synthase subunit HisF: Arnit_0152; imidazole glycerol-phosphate synthase subunit HisH: Arnit_0725.
6) D-erythro-1-(Imidazol-4-yl)glycerol 3-phosphate => 3-(Imidazol-4-yl)-2-oxopropyl phosphate. D-erythro-1-(Imidazol-4-yl)glycerol 3-phosphate <=> 3-(Imidazol-4-yl)-2-oxopropyl phosphate + H2O (R03457, EC 4.2.1.19). Catalysed by imidazoleglycerol-phosphate dehydratase: Arnit_1955.
7) 3-(Imidazol-4-yl)-2-oxopropyl phosphate => L-Histidinol phosphate. L-Histidinol phosphate + 2-Oxoglutarate <=> 3-(Imidazol-4-yl)-2-oxopropyl phosphate + L-Glutamate (R03243, EC 2.6.1.9). Catalysed by histidinol-phosphate aminotransferase: Arnit_0429.
8) L-Histidinol phosphate => L-Histidinol. L-Histidinol phosphate + H2O <=> L-Histidinol + Orthophosphate (R03013, EC 3.1.3.15). Catalysed by histidinol-phosphatase (PHP family): Arnit_2632.
9) L-Histidinol => L-Histidinal. L-Histidinol + NAD+ <=> L-Histidinal + NADH + H+ (R03012, EC 1.1.1.23). Catalysed by histidinol dehydrogenase: Arnit_0643.
10) L-Histidinal => L-Histidine. L-Histidinal + H2O + NAD+ <=> L-Histidine + NADH + H+ (R01163, EC 1.1.1.23). Catalysed by histidinol dehydrogenase: Arnit_0643.

[Shikimate pathway, phosphoenolpyruvate + erythrose-4P => chorismate (module M00022, complete in this genome)]
1) Phosphoenolpyruvate + D-Erythrose 4-phosphate => 2-Dehydro-3-deoxy-D-arabino-heptonate 7-phosphate. Phosphoenolpyruvate + D-Erythrose 4-phosphate + H2O <=> 2-Dehydro-3-deoxy-D-arabino-heptonate 7-phosphate + Orthophosphate (R01826, EC 2.5.1.54). Catalysed by 3-deoxy-7-phosphoheptulonate synthase: Arnit_2856.
2) 2-Dehydro-3-deoxy-D-arabino-heptonate 7-phosphate => 3-Dehydroquinate. 2-Dehydro-3-deoxy-D-arabino-heptonate 7-phosphate <=> 3-Dehydroquinate + Orthophosphate (R03083, EC 4.2.3.4). Catalysed by 3-dehydroquinate synthase: Arnit_1551.
3) 3-Dehydroquinate => 3-Dehydroshikimate. 3-Dehydroquinate <=> 3-Dehydroshikimate + H2O (R03084, EC 4.2.1.10). Catalysed by 3-dehydroquinate dehydratase II: Arnit_0751.
4) 3-Dehydroshikimate => Shikimate. Shikimate + NADP+ <=> 3-Dehydroshikimate + NADPH + H+ (R02413, EC 1.1.1.25). Catalysed by shikimate dehydrogenase: Arnit_1865.
5) Shikimate => Shikimate 3-phosphate. ATP + Shikimate <=> ADP + Shikimate 3-phosphate (R02412, EC 2.7.1.71). Catalysed by shikimate kinase: Arnit_0642.
6) Shikimate 3-phosphate => 5-O-(1-Carboxyvinyl)-3-phosphoshikimate. Phosphoenolpyruvate + Shikimate 3-phosphate <=> Orthophosphate + 5-O-(1-Carboxyvinyl)-3-phosphoshikimate (R03460, EC 2.5.1.19). Catalysed by 3-phosphoshikimate 1-carboxyvinyltransferase: Arnit_0490.
7) 5-O-(1-Carboxyvinyl)-3-phosphoshikimate => Chorismate. 5-O-(1-Carboxyvinyl)-3-phosphoshikimate <=> Chorismate + Orthophosphate (R01714, EC 4.2.3.5). Catalysed by chorismate synthase: Arnit_2363.

[Tryptophan biosynthesis, chorismate => tryptophan (module M00023, complete in this genome)]
1) Chorismate => Anthranilate. Chorismate + Ammonia <=> Anthranilate + Pyruvate + H2O (R00985, EC 4.1.3.27). Catalysed by anthranilate synthase component I: Arnit_0924; anthranilate synthase component II: Arnit_2645. Alternatively: Chorismate + L-Glutamine <=> Anthranilate + Pyruvate + L-Glutamate (R00986, EC 4.1.3.27). Catalysed by anthranilate synthase component I: Arnit_0924; anthranilate synthase component II: Arnit_2645.
2) Anthranilate => N-(5-Phospho-D-ribosyl)anthranilate. N-(5-Phospho-D-ribosyl)anthranilate + Diphosphate <=> Anthranilate + 5-Phospho-alpha-D-ribose 1-diphosphate (R01073, EC 2.4.2.18). Catalysed by anthranilate phosphoribosyltransferase: Arnit_1652.
3) N-(5-Phospho-D-ribosyl)anthranilate <=> 1-(2-Carboxyphenylamino)-1-deoxy-D-ribulose 5-phosphate (R03509, EC 5.3.1.24). Catalysed by phosphoribosylanthranilate isomerase: Arnit_2159.
4) 1-(2-Carboxyphenylamino)-1-deoxy-D-ribulose 5-phosphate => Indoleglycerol phosphate. 1-(2-Carboxyphenylamino)-1-deoxy-D-ribulose 5-phosphate <=> Indoleglycerol phosphate + CO2 + H2O (R03508, EC 4.1.1.48). Catalysed by indole-3-glycerol phosphate synthase: Arnit_2135.
5) Indoleglycerol phosphate => L-Tryptophan. L-Serine + Indoleglycerol phosphate <=> L-Tryptophan + D-Glyceraldehyde 3-phosphate + H2O (R02722, EC 4.2.1.20). Catalysed by tryptophan synthase alpha chain: Arnit_2452; tryptophan synthase beta chain: Arnit_0942, Arnit_1633.

[Glycolysis, core module involving three-carbon compounds (module M00002, complete in this genome)]
1) Glycerone phosphate <=> D-Glyceraldehyde 3-phosphate. D-Glyceraldehyde 3-phosphate <=> Glycerone phosphate (R01015, EC 5.3.1.1). Catalysed by triosephosphate isomerase (TIM): Arnit_0424.
2) D-Glyceraldehyde 3-phosphate <=> 3-Phospho-D-glyceroyl phosphate. D-Glyceraldehyde 3-phosphate + Orthophosphate + NAD+ <=> 3-Phospho-D-glyceroyl phosphate + NADH + H+ (R01061, EC 1.2.1.12). Catalysed by glyceraldehyde 3-phosphate dehydrogenase (phosphorylating): Arnit_0422.
3) 3-Phospho-D-glyceroyl phosphate <=> 3-Phospho-D-glycerate. ATP + 3-Phospho-D-glycerate <=> ADP + 3-Phospho-D-glyceroyl phosphate (R01512, EC 2.7.2.3). Catalysed by phosphoglycerate kinase: Arnit_0423.
4) 3-Phospho-D-glycerate <=> 2-Phospho-D-glycerate. 2-Phospho-D-glycerate <=> 3-Phospho-D-glycerate (R01518, EC 5.4.2.12). Catalysed by 2,3-bisphosphoglycerate-independent phosphoglycerate mutase: Arnit_2628.
5) 2-Phospho-D-glycerate <=> Phosphoenolpyruvate. 2-Phospho-D-glycerate <=> Phosphoenolpyruvate + H2O (R00658, EC 4.2.1.11). Catalysed by enolase 1/2/3: Arnit_2956.
6) Phosphoenolpyruvate => Pyruvate. ATP + Pyruvate <=> ADP + Phosphoenolpyruvate (R00200, EC 2.7.1.40). Catalysed by pyruvate kinase: Arnit_1035, Arnit_2766, Arnit_2934.

[Ornithine biosynthesis, glutamate => ornithine (module M00028, complete in this genome)]
1) L-Glutamate => N-Acetyl-L-glutamate. Acetyl-CoA + L-Glutamate <=> CoA + N-Acetyl-L-glutamate (R00259, EC 2.3.1.1). Catalysed by amino-acid N-acetyltransferase: Arnit_1950; glutamate N-acetyltransferase / amino-acid N-acetyltransferase: Arnit_2235.
2) N-Acetyl-L-glutamate => N-Acetyl-L-glutamate 5-phosphate. ATP + N-Acetyl-L-glutamate <=> ADP + N-Acetyl-L-glutamate 5-phosphate (R02649, EC 2.7.2.8). Catalysed by acetylglutamate kinase: Arnit_0511.
3) N-Acetyl-L-glutamate 5-phosphate => N-Acetyl-L-glutamate 5-semialdehyde. N-Acetyl-L-glutamate 5-semialdehyde + Orthophosphate + NADP+ <=> N-Acetyl-L-glutamate 5-phosphate + NADPH + H+ (R03443, EC 1.2.1.38). Catalysed by N-acetyl-gamma-glutamyl-phosphate reductase: Arnit_1191.
4) N-Acetyl-L-glutamate 5-semialdehyde => N-Acetylornithine. N-Acetylornithine + 2-Oxoglutarate <=> N-Acetyl-L-glutamate 5-semialdehyde + L-Glutamate (R02283, EC 2.6.1.11). Catalysed by acetylornithine/N-succinyldiaminopimelate aminotransferase: Arnit_2762.
5) N-Acetylornithine => L-Ornithine. N-Acetylornithine + L-Glutamate <=> L-Ornithine + N-Acetyl-L-glutamate (R02282, EC 2.3.1.35). Catalysed by glutamate N-acetyltransferase / amino-acid N-acetyltransferase: Arnit_2235.

[Pentose phosphate pathway, non-oxidative phase, fructose-6P => ribose-5P (module M00007, complete in this genome)]
1) D-Fructose 6-phosphate + D-Glyceraldehyde 3-phosphate <=> D-Erythrose 4-phosphate + D-Xylulose 5-phosphate (R01067, EC 2.2.1.1). Catalysed by transketolase: Arnit_2527, Arnit_2929, Arnit_2930.
2) D-Erythrose 4-phosphate + D-Fructose 6-phosphate <=> Sedoheptulose 7-phosphate + D-Glyceraldehyde 3-phosphate. Sedoheptulose 7-phosphate + D-Glyceraldehyde 3-phosphate <=> D-Erythrose 4-phosphate + D-Fructose 6-phosphate (R08575, EC 2.2.1.2). Catalysed by transaldolase: Arnit_2857.
3) Sedoheptulose 7-phosphate + D-Glyceraldehyde 3-phosphate <=> D-Ribose 5-phosphate + D-Xylulose 5-phosphate (R01641, EC 2.2.1.1). Catalysed by transketolase: Arnit_2527, Arnit_2929, Arnit_2930.
4) D-Xylulose 5-phosphate <=> D-Ribulose 5-phosphate. D-Ribulose 5-phosphate <=> D-Xylulose 5-phosphate (R01529, EC 5.1.3.1). Catalysed by ribulose-phosphate 3-epimerase: Arnit_2160.
5) D-Ribulose 5-phosphate <=> D-Ribose 5-phosphate. D-Ribose 5-phosphate <=> D-Ribulose 5-phosphate (R01056, EC 5.3.1.6). Catalysed by ribose 5-phosphate isomerase B: Arnit_0907.

[Citrate cycle, first carbon oxidation, oxaloacetate => 2-oxoglutarate (module M00010, complete in this genome)]
1) Oxaloacetate + Acetyl-CoA => Citrate. Citrate + CoA <=> Acetyl-CoA + H2O + Oxaloacetate (R00351, EC 2.3.3.1, 2.3.3.5). Catalysed by citrate synthase: Arnit_2657; 2-methylcitrate synthase: Arnit_2728.
2) Citrate => Isocitrate. Citrate <=> cis-Aconitate + H2O (R01325, EC 4.2.1.3). Catalysed by aconitate hydratase: Arnit_1972; aconitate hydratase 2 / 2-methylisocitrate dehydratase: Arnit_1350. Then: Isocitrate <=> cis-Aconitate + H2O (R01900, EC 4.2.1.3). Catalysed by aconitate hydratase: Arnit_1972; aconitate hydratase 2 / 2-methylisocitrate dehydratase: Arnit_1350. Alternatively: Citrate <=> Isocitrate (R01324, EC 4.2.1.3). Catalysed by aconitate hydratase: Arnit_1972; aconitate hydratase 2 / 2-methylisocitrate dehydratase: Arnit_1350.
3) Isocitrate => 2-Oxoglutarate. Isocitrate + NADP+ <=> Oxalosuccinate + NADPH + H+ (R01899, EC 1.1.1.42). Catalysed by isocitrate dehydrogenase: Arnit_1921. Then: Oxalosuccinate <=> 2-Oxoglutarate + CO2 (R00268, EC 1.1.1.42). Catalysed by isocitrate dehydrogenase: Arnit_1921. Alternatively: Isocitrate + NADP+ <=> 2-Oxoglutarate + CO2 + NADPH + H+ (R00267, EC 1.1.1.42). Catalysed by isocitrate dehydrogenase: Arnit_1921.

[Proline biosynthesis, glutamate => proline (module M00015, complete in this genome)]
1) L-Glutamate => L-Glutamyl 5-phosphate. ATP + L-Glutamate <=> ADP + L-Glutamyl 5-phosphate (R00239, EC 2.7.2.11). Catalysed by glutamate 5-kinase: Arnit_2354.
2) L-Glutamyl 5-phosphate => L-Glutamate 5-semialdehyde. L-Glutamate 5-semialdehyde + Orthophosphate + NADP+ <=> L-Glutamyl 5-phosphate + NADPH + H+ (R03313, EC 1.2.1.41). Catalysed by glutamate-5-semialdehyde dehydrogenase: Arnit_0110.
3) L-Glutamate 5-semialdehyde => (S)-1-Pyrroline-5-carboxylate. L-Glutamate 5-semialdehyde <=> (S)-1-Pyrroline-5-carboxylate + H2O (R03314). Non-enzymatic.
4) (S)-1-Pyrroline-5-carboxylate => L-Proline. L-Proline + NADP+ <=> (S)-1-Pyrroline-5-carboxylate + NADPH + H+ (R01251, EC 1.5.1.2). Catalysed by pyrroline-5-carboxylate reductase: Arnit_0825.

[Arginine biosynthesis, ornithine => arginine (module M00844, complete in this genome)]
1) Carbamoyl phosphate + L-Ornithine => L-Citrulline. Carbamoyl phosphate + L-Ornithine <=> Orthophosphate + L-Citrulline (R01398, EC 2.1.3.3). Catalysed by ornithine carbamoyltransferase: Arnit_1666.
2) L-Citrulline + L-Aspartate => N-(L-Arginino)succinate. ATP + L-Citrulline + L-Aspartate <=> AMP + Diphosphate + N-(L-Arginino)succinate (R01954, EC 6.3.4.5). Catalysed by argininosuccinate synthase: Arnit_1650.
3) N-(L-Arginino)succinate => L-Arginine + Fumarate. N-(L-Arginino)succinate <=> Fumarate + L-Arginine (R01086, EC 4.3.2.1). Catalysed by argininosuccinate lyase: Arnit_0888.

[Cysteine biosynthesis, serine => cysteine (module M00021, complete in this genome)]
1) L-Serine => O-Acetyl-L-serine. L-Serine + Acetyl-CoA <=> O-Acetyl-L-serine + CoA (R00586, EC 2.3.1.30). Catalysed by serine O-acetyltransferase: Arnit_1969.
2) O-Acetyl-L-serine + Hydrogen sulfide => L-Cysteine. O-Acetyl-L-serine + Hydrogen sulfide <=> L-Cysteine + Acetate (R00897, EC 2.5.1.47). Catalysed by cysteine synthase: Arnit_3087.

[Tyrosine biosynthesis, chorismate => HPP => tyrosine (module M00025, partly present)]
1) Chorismate <=> Prephenate (R01715, EC 5.4.99.5). Catalysed by chorismate mutase / prephenate dehydratase: Arnit_0428.
2) Prephenate => 3-(4-Hydroxyphenyl)pyruvate. Prephenate + NAD+ <=> 3-(4-Hydroxyphenyl)pyruvate + CO2 + NADH + H+ (R01728, EC 1.3.1.12). Catalysed by prephenate dehydrogenase: Arnit_1729.
3) 3-(4-Hydroxyphenyl)pyruvate => L-Tyrosine. L-Tyrosine + 2-Oxoglutarate <=> 3-(4-Hydroxyphenyl)pyruvate + L-Glutamate (R00734, EC 2.6.1.1, 2.6.1.9). Catalysed by aspartate aminotransferase: Arnit_2066; histidinol-phosphate aminotransferase: Arnit_0429.

[Isoleucine biosynthesis, pyruvate => 2-oxobutanoate (module M00535, partly present)]
1) Pyruvate => (R)-2-Methylmalate. Reaction R07399. No gene is listed for this step.
2) (R)-2-Methylmalate => 2-Methylmaleate. (R)-2-Methylmalate <=> 2-Methylmaleate + H2O (R03896, EC 4.2.1.35). Catalysed by 3-isopropylmalate/(R)-2-methylmalate dehydratase large subunit: Arnit_0301; 3-isopropylmalate/(R)-2-methylmalate dehydratase small subunit: Arnit_1416.
3) 2-Methylmaleate => D-erythro-3-Methylmalate. 2-Methylmaleate + H2O <=> D-erythro-3-Methylmalate (R03898, EC 4.2.1.35). Catalysed by 3-isopropylmalate/(R)-2-methylmalate dehydratase large subunit: Arnit_0301; 3-isopropylmalate/(R)-2-methylmalate dehydratase small subunit: Arnit_1416.
4) D-erythro-3-Methylmalate => 2-Oxobutanoate. 2-Oxobutanoate + CO2 + NADH + H+ <=> D-erythro-3-Methylmalate + NAD+ (R00994, EC 1.1.1.85). Catalysed by 3-isopropylmalate dehydrogenase: Arnit_1417.

[Serine biosynthesis, glycerate-3P => serine (module M00020, partly present)]
1) 3-Phospho-D-glycerate <=> 3-Phosphonooxypyruvate. 3-Phospho-D-glycerate + NAD+ <=> 3-Phosphonooxypyruvate + NADH + H+ (R01513, EC 1.1.1.95). Catalysed by D-3-phosphoglycerate dehydrogenase / 2-oxoglutarate reductase: Arnit_0487, Arnit_1196.
2) 3-Phosphonooxypyruvate <=> O-Phospho-L-serine. Reaction R04173. No gene is listed for this step.
3) O-Phospho-L-serine => L-Serine. O-Phospho-L-serine + H2O <=> L-Serine + Orthophosphate (R00582, EC 3.1.3.3). Catalysed by phosphoserine phosphatase: Arnit_2858.

[Further reactions]
* L-Threonine => 2-Oxobutanoate. L-Threonine <=> 2-Oxobutanoate + Ammonia (R00996, EC 4.3.1.19). Catalysed by threonine dehydratase: Arnit_0515.
* L-Methionine => S-Adenosyl-L-methionine. Orthophosphate + Diphosphate + S-Adenosyl-L-methionine <=> ATP + L-Methionine + H2O (R00177, EC 2.5.1.6). Catalysed by S-adenosylmethionine synthetase: Arnit_0701.
* S-Ribosyl-L-homocysteine => L-Homocysteine. S-Ribosyl-L-homocysteine <=> (S)-4,5-Dihydroxypentane-2,3-dione + L-Homocysteine (R01291, EC 4.4.1.21). Catalysed by S-ribosylhomocysteine lyase: Arnit_0267.
* O-Phospho-L-homoserine => L-Threonine. O-Phospho-L-homoserine + H2O <=> L-Threonine + Orthophosphate (R01466, EC 4.2.3.1). Catalysed by threonine synthase: Arnit_0510.
* D-Fructose 1,6-bisphosphate <=> D-Glyceraldehyde 3-phosphate. D-Fructose 1,6-bisphosphate <=> Glycerone phosphate + D-Glyceraldehyde 3-phosphate (R01068, EC 4.1.2.13). Catalysed by fructose-bisphosphate aldolase, class II: Arnit_0611.
* Prephenate => Phenylpyruvate. Prephenate <=> Phenylpyruvate + H2O + CO2 (R01373, EC 4.2.1.51). Catalysed by chorismate mutase / prephenate dehydratase: Arnit_0428.
* Phenylpyruvate => L-Phenylalanine. L-Phenylalanine + 2-Oxoglutarate <=> Phenylpyruvate + L-Glutamate (R00694, EC 2.6.1.1, 2.6.1.9). Catalysed by aspartate aminotransferase: Arnit_2066; histidinol-phosphate aminotransferase: Arnit_0429.
* L-Arogenate => L-Phenylalanine. L-Arogenate <=> L-Phenylalanine + H2O + CO2 (R00691, EC 4.2.1.51). Catalysed by chorismate mutase / prephenate dehydratase: Arnit_0428.
* D-Ribose 5-phosphate => 5-Phospho-alpha-D-ribose 1-diphosphate. ATP + D-Ribose 5-phosphate <=> AMP + 5-Phospho-alpha-D-ribose 1-diphosphate (R01049, EC 2.7.6.1). Catalysed by ribose-phosphate pyrophosphokinase: Arnit_0746.
* L-Aspartate 4-semialdehyde => L-2,4-Diaminobutanoate. L-Glutamate + L-Aspartate 4-semialdehyde <=> 2-Oxoglutarate + L-2,4-Diaminobutanoate (R06977, EC 2.6.1.76). Catalysed by diaminobutyrate-2-oxoglutarate transaminase: Arnit_1223, Arnit_2468.
* Pyruvate => Oxaloacetate. ATP + Pyruvate + HCO3- <=> ADP + Orthophosphate + Oxaloacetate (R00344, EC 6.4.1.1). Catalysed by pyruvate carboxylase subunit A: Arnit_2779; pyruvate carboxylase subunit B: Arnit_1713.
* 3-Methyl-2-oxobutanoic acid => alpha-Isopropylmalate. alpha-Isopropylmalate + CoA <=> Acetyl-CoA + 3-Methyl-2-oxobutanoic acid + H2O (R01213, EC 2.3.3.13). Catalysed by 2-isopropylmalate synthase: Arnit_0711, Arnit_1234.
* alpha-Isopropylmalate => (2R,3S)-3-Isopropylmalate. (2R,3S)-3-Isopropylmalate <=> alpha-Isopropylmalate (R10170, EC 4.2.1.33). Catalysed by 3-isopropylmalate/(R)-2-methylmalate dehydratase large subunit: Arnit_0301; 3-isopropylmalate/(R)-2-methylmalate dehydratase small subunit: Arnit_1416.
* (2R,3S)-3-Isopropylmalate => 4-Methyl-2-oxopentanoate. (2R,3S)-3-Isopropylmalate + NAD+ <=> 4-Methyl-2-oxopentanoate + CO2 + NADH + H+ (R10052, EC 1.1.1.85). Catalysed by 3-isopropylmalate dehydrogenase: Arnit_1417.
* L-Aspartate <=> Oxaloacetate. L-Aspartate + 2-Oxoglutarate <=> Oxaloacetate + L-Glutamate (R00355, EC 2.6.1.1). Catalysed by aspartate aminotransferase: Arnit_2066.
* L-Aspartate => L-Asparagine. ATP + L-Aspartate + L-Glutamine + H2O <=> AMP + Diphosphate + L-Asparagine + L-Glutamate (R00578, EC 6.3.5.4). Catalysed by asparagine synthase (glutamine-hydrolysing): Arnit_0138, Arnit_2543, Arnit_2547, Arnit_2565.
* L-Glutamate => L-Glutamine. ATP + L-Glutamate + Ammonia <=> ADP + Orthophosphate + L-Glutamine (R00253, EC 6.3.1.2). Catalysed by glutamine synthetase: Arnit_0262, Arnit_2631.
* L-Glutamine => L-Glutamate. 2 L-Glutamate + NADP+ <=> L-Glutamine + 2-Oxoglutarate + NADPH + H+ (R00114, EC 1.4.1.13). Catalysed by glutamate synthase (NADPH) large chain: Arnit_2256; glutamate synthase (NADPH) small chain: Arnit_2255.
* L-Threonine <=> Glycine. L-Threonine <=> Glycine + Acetaldehyde (R00751, EC 4.1.2.48). Catalysed by threonine aldolase: Arnit_1892.
* Glycine <=> L-Serine. 5,10-Methylenetetrahydrofolate + Glycine + H2O <=> Tetrahydrofolate + L-Serine (R00945, EC 2.1.2.1). Catalysed by glycine hydroxymethyltransferase: Arnit_0926.
* L-Serine => Pyruvate. L-Serine <=> Pyruvate + Ammonia (R00220, EC 4.3.1.19). Catalysed by threonine dehydratase: Arnit_0515.
* (S)-1-Pyrroline-5-carboxylate => L-Proline. L-Proline + NAD+ <=> (S)-1-Pyrroline-5-carboxylate + NADH + H+ (R01248, EC 1.5.1.2). Catalysed by pyrroline-5-carboxylate reductase: Arnit_0825.
* O-Phospho-L-serine => L-Cysteine. O-Phospho-L-serine + Hydrogen sulfide <=> L-Cysteine + Orthophosphate (R07274, EC 2.5.1.47). Catalysed by cysteine synthase: Arnit_3087.
* L-Histidinol => L-Histidine. L-Histidinol + 2 NAD+ + H2O <=> L-Histidine + 2 NADH + 2 H+ (R01158, EC 1.1.1.23). Catalysed by histidinol dehydrogenase: Arnit_0643.
* L-Leucine <=> 4-Methyl-2-oxopentanoate. L-Leucine + 2-Oxoglutarate <=> 4-Methyl-2-oxopentanoate + L-Glutamate (R01090, EC 2.6.1.42). Catalysed by branched-chain amino acid aminotransferase: Arnit_0257.

[Modules complete in this genome]
* Valine/isoleucine biosynthesis, pyruvate => valine / 2-oxobutanoate => isoleucine (M00019)
* Cysteine biosynthesis, serine => cysteine (M00021)
* Shikimate pathway, phosphoenolpyruvate + erythrose-4P => chorismate (M00022)
* Tryptophan biosynthesis, chorismate => tryptophan (M00023)
* Histidine biosynthesis, PRPP => histidine (M00026)
* Ornithine biosynthesis, glutamate => ornithine (M00028)
* Ectoine biosynthesis, aspartate => ectoine (M00033)
* Citrate cycle, first carbon oxidation, oxaloacetate => 2-oxoglutarate (M00010)
* Glycolysis, core module involving three-carbon compounds (M00002)
* PRPP biosynthesis, ribose-5P => PRPP (M00005)
* Pentose phosphate pathway, non-oxidative phase, fructose-6P => ribose-5P (M00007)
* Proline biosynthesis, glutamate => proline (M00015)
* Lysine biosynthesis, succinyl-DAP pathway, aspartate => lysine (M00016)
* Methionine biosynthesis, aspartate => homoserine => methionine (M00017)
* Threonine biosynthesis, aspartate => homoserine => threonine (M00018)
* Isoleucine biosynthesis, threonine => 2-oxobutanoate => isoleucine (M00570)
* Leucine biosynthesis, 2-oxoisovalerate => 2-oxoisocaproate (M00432)
* Arginine biosynthesis, ornithine => arginine (M00844)
